A KEGG organism pathway
Organism: Enterobacter cloacae GGT036 (Prokaryotes > Bacteria > Enterobacteria > Enterobacter)
Derived from the reference map by orthology, which does not show that the pathway is active here.

Interactions and regulation (reference wiring, genes placed by orthology)
- EC036_37390 [qseC] activates EC036_37380 [qseB], EC036_12380 [kdpE] and EC036_33170 [glrR] by phosphorylation.
- EC036_33170 [glrR] indirectly represses expression of EC036_09260 [fusK] and EC036_09270 [fusR].
- EC036_37380 [qseB] induces expression of EC036_27360 [flhD]/EC036_28260 [flhD] and EC036_27350 [flhC]/EC036_28250 [flhC].
- EC036_37380 [qseB] represses expression of EC036_09260 [fusK] and EC036_09270 [fusR].
- EC036_33190 [glrK] activates EC036_33170 [glrR] by phosphorylation.
- EC036_34490 [luxS] is linked to R-THMF (relation type not given).
- R-THMF is linked to EC036_38620 [lsrR] (relation type not given).
- EC036_38620 [lsrR] represses expression of EC036_38610 [lsrA], EC036_38580 [lsrB], EC036_38600 [lsrC], EC036_38590 [lsrD], EC036_38570 [lsrF], EC036_38560 [lsrG], EC036_38630 [lsrK] and EC036_38620 [lsrR].
- EC036_09260 [fusK] activates EC036_09270 [fusR] by phosphorylation.
- EC036_24200 [rpfF] is linked to EC036_24190 [gmr] via cis-2-Dodecenoic acid.
- EC036_24190 [gmr] acts indirectly on EC036_08410 [bapA]/EC036_20770 [bapA]/EC036_34040 [bapA].
- EC036_41040 [crp] induces expression of EC036_02920 [zur].

Genes
- EC036_34490: S-ribosylhomocysteinase [K07173; EC 4.4.1.21]
- EC036_03950: RNA-binding protein Hfq [K03666]
- EC036_24430: anthranilate synthase subunit I [K01657; EC 4.1.3.27]
- EC036_29230: glycosyl transferase family protein [K12990; EC 2.4.1.-]
- EC036_12770: phospho-2-dehydro-3-deoxyheptonate aldolase [K01626; EC 2.5.1.54]
- EC036_17930: phospho-2-dehydro-3-deoxyheptonate aldolase [K01626; EC 2.5.1.54]
- EC036_33580: phospho-2-dehydro-3-deoxyheptonate aldolase [K01626; EC 2.5.1.54]
- EC036_37390: sensor protein QseC [K07645; EC 2.7.13.3]
- EC036_37380: transcriptional regulator [K07666]
- EC036_33190: sensory histidine kinase [K07711; EC 2.7.13.3]
- EC036_33170: response regulator [K07715]
- EC036_27360: transcriptional activator FlhD [K02403]
- EC036_28260: transcriptional activator FlhD [K02403]
- EC036_27350: AraC family transcriptional regulator [K02402]
- EC036_28250: AraC family transcriptional regulator [K02402]
- EC036_12380: transcriptional regulator [K07667]
- EC036_09260: sensor histidine kinase [K20263; EC 2.7.13.3]
- EC036_09270: transcriptional regulator [K20264]
- EC036_27610: transcriptional regulator [K07782]
- EC036_38580: autoinducer [K10555]
- EC036_38600: ABC transporter permease [K10556]
- EC036_38590: histidine kinase [K10557]
- EC036_38610: ABC transporter ATP-binding protein [K10558]
- EC036_38630: autoinducer kinase [K11216; EC 2.7.1.189]
- EC036_38620: transcriptional regulator [K11531]
- EC036_38570: aldolase [K08321; EC 2.3.1.245]
- EC036_38560: autoinducer-2 (AI-2) modifying protein LsrG [K11530; EC 5.3.1.32]
- EC036_22910: spermidine/putrescine ABC transporter substrate-binding protein [K02055]
- EC036_22880: spermidine/putrescine ABC transporter permease [K02053]
- EC036_22890: spermidine/putrescine ABC transporter permease [K02054]
- EC036_22900: polyamine ABC transporter ATP-binding protein [K02052]
- EC036_27520: ABC transporter [K01999]
- EC036_41810: amino acid ABC transporter substrate-binding protein [K01999]
- EC036_41860: amino acid ABC transporter substrate-binding protein [K01999]
- EC036_27530: branched-chain amino acid transporter permease subunit LivH [K01997]
- EC036_41800: branched-chain amino acid transporter permease subunit LivH [K01997]
- EC036_27540: branched-chain amino acid ABC transporter permease [K01998]
- EC036_41790: leucine/isoleucine/valine transporter permease subunit [K01998]
- EC036_27550: amino acid ABC transporter ATP-binding protein [K01995]
- EC036_41780: amino acid ABC transporter ATP-binding protein [K01995]
- EC036_27560: amino acid ABC transporter ATPase [K01996]
- EC036_41770: amino acid ABC transporter ATP-binding protein [K01996]
- EC036_27960: colanic acid capsular biosynthesis activation protein
- EC036_24200: enoyl-CoA hydratase [K13816]
- EC036_24190: RNase II stability modulator [K14051; EC 3.1.4.52]
- EC036_08410: hypothetical protein [K20276]
- EC036_20770: type 1 secretion target domain-containng protein [K20276]
- EC036_34040: membrane protein [K20276]
- EC036_26440: long-chain fatty acid--CoA ligase [K01897; EC 6.2.1.3]
- EC036_41040: transcriptional regulator [K10914]
- EC036_02920: transcriptional regulator [K09823]
- EC036_24290: GTP cyclohydrolase II [K01497; EC 3.5.4.25]
- EC036_09770: diaminohydroxyphosphoribosylaminopyrimidine deaminase [K11752; EC 3.5.4.26, 1.1.1.193]
- EC036_20550: membrane protein [K09936]
- EC036_20560: hypothetical protein [K09936]
- EC036_22790: membrane protein [K09936]
- EC036_00550: multidrug transporter [K18139]
- EC036_20660: RND efflux system outer membrane lipoprotein [K18139]
- EC036_30170: multidrug transporter [K18139]
- EC036_15230: ABC transporter substrate-binding protein [K15580]
- EC036_23210: peptide ABC transporter substrate-binding protein [K15580]
- EC036_25400: peptide ABC transporter substrate-binding protein [K15580]
- EC036_25390: peptide ABC transporter permease [K15581]
- EC036_25380: peptide ABC transporter permease [K15582]
- EC036_25370: peptide ABC transporter ATP-binding protein [K15583]
- EC036_25360: peptide ABC transporter ATP-binding protein [K10823]
- EC036_08480: ABC transporter substrate-binding protein [K02035]
- EC036_22200: peptide ABC transporter substrate-binding protein [K02035]
- EC036_08490: peptide ABC transporter [K02033]
- EC036_22210: peptide ABC transporter permease [K02033]
- EC036_08500: glutathione ABC transporter permease GsiD [K02034]
- EC036_22220: cytochrome C550 [K02034]
- EC036_08460: peptide ABC transporter ATP-binding protein [K02031]
- EC036_22230: peptide ABC transporter substrate-binding protein [K02031]
- EC036_08470: peptide ABC transporter ATPase [K02032]
- EC036_22240: peptide ABC transporter ATP-binding protein [K02032]
- EC036_44660: membrane protein insertase [K03217]
- EC036_02280: preprotein translocase subunit SecE [K03073]
- EC036_39330: preprotein translocase subunit SecG [K03075]
- EC036_40500: preprotein translocase subunit SecY [K03076]
- EC036_09690: preprotein translocase subunit YajC [K03210]
- EC036_07270: preprotein translocase subunit SecA [K03070; EC 7.4.2.8]
- EC036_41920: cell division protein FtsY [K03110]
- EC036_01490: preprotein translocase subunit SecB [K03071]
- EC036_33690: signal recognition particle protein Srp54 [K03106; EC 3.6.5.4]

Name of this pathway: Quorum sensing - Enterobacter cloacae GGT036
KEGG pathway eclg02024
Class: Cellular Processes > Cellular community - prokaryotes
